119602.564 (emmamglass/Bacterial_Pathogens_GENRE_Database): Tryptophan metabolism
Organism: Streptococcus dysgalactiae subsp. equisimilis
4 reactions and 7 genes.
The model file names no subsystems; reactions are grouped by the subsystem or pathway that their identifiers have in BiGG, VMH, KEGG or MetaCyc, so a group may be only a fragment of its pathway.
Identifiers like lagg:B0E33_10030 are KEGG genes, often of other species, which seem to stand in for this genome's matching genes.

reaction | equation | compartment | EC | gene rule | PMID
rxn38702_c: Indole Acetamide Hydrolase | Indole-3-acetamide + H2O -> Indoleacetate + NH3 | cytosol | 3.5.1.4 | lagg:B0E33_10030 or vei:Veis_0353 or sdg:SDE12394_06190 or sdc:SDSE_0220 | -
rxn11962_c: Hydorogen-peroxide:hydrogen-peroxide oxidoreductase | 2 3-Hydroxyanthranilate + 4 O2 -> 2 O2- + Cinnavalininate + 2 H2O2 + 2 H+ | cytosol | 1.11.1.21, 1.11.1.6 | rsa:RSal33209_0845 | -
rxn02743_c: 2-Aminomuconate Aminohydrolase | o-Aminomuconate + H2O -> NH3 + 4-Oxalocrotonate | cytosol | 3.5.99.5 | pmex:H4W19_03330 | -
rxn03003_c: 2-Amino-3-carboxymuconate semialdehyde carboxy-lyase | 2-Amino-3-carboxymuconate semialdehyde + H+ -> 2-Aminomuconate semialdehyde + CO2 | cytosol | 4.1.1.45 | sdq:SDSE167_2147 | -